One subsystem of phaeogem Ectocarpus sp6 SP, a genome-scale metabolic model of Ectocarpus: 3 reactions and 32 genes.

- 3-methylbut-3-en-1-yl diphosphate <=> prenyl diphosphate in the cytosol. Isopentenyl-diphosphate delta3-delta2-isomerase, encoded by (Ecto_sp6_S_contig63_15233_1) or (Ecto_sp6_S_contig151_4222_1) or (Ecto_sp6_S_contig54_13954_1).
- prenyl diphosphate + 3-methylbut-3-en-1-yl diphosphate => geranyl diphosphate + diphosphate in the cytosol. prenyltransferase, encoded by (Ecto_sp6_S_contig154_4261_1) or (Ecto_sp6_S_contig21_6581_1) or (Ecto_sp6_S_contig2_5965_1) or (Ecto_sp6_S_contig78_16862_1) or (Ecto_sp6_S_contig80_17316_1) or (Ecto_sp6_S_contig66_15488_1) or (Ecto_sp6_S_contig25_7725_1) or (Ecto_sp6_S_contig44_12314_1) or (Ecto_sp6_S_contig34_10145_1 and Ecto_sp6_S_contig278_8328_1) or (Ecto_sp6_S_contig1_327_1) or (Ecto_sp6_S_contig85_17661_1) or (Ecto_sp6_S_contig3_9071_1) or (Ecto_sp6_S_contig151_4222_1) or (Ecto_sp6_S_contig12_2083_1) or (Ecto_sp6_S_contig7_16099_1) or (Ecto_sp6_S_contig23_7218_1) or (Ecto_sp6_S_contig7_16098_1) or (Ecto_sp6_S_contig22_6826_1) or (Ecto_sp6_S_contig19_5510_1) or (Ecto_sp6_S_contig1_112_1) or (Ecto_sp6_S_contig39_11050_1) or (Ecto_sp6_S_contig45_12469_1) or (Ecto_sp6_S_contig297_8743_1 and Ecto_sp6_S_contig6_14617_1) or (Ecto_sp6_S_contig59_14417_1) or (Ecto_sp6_S_contig7_16099_1 and Ecto_sp6_S_contig7_16098_1) or (Ecto_sp6_S_contig115_1702_1) or (Ecto_sp6_S_contig52_13734_1) or (Ecto_sp6_S_contig228_7051_1) or (Ecto_sp6_S_contig62_15120_1).
- geranyl diphosphate + 3-methylbut-3-en-1-yl diphosphate => (2E,6E)-farnesyl diphosphate + diphosphate in the cytosol. geranyltranstransferase, encoded by (Ecto_sp6_S_contig25_7725_1) or (Ecto_sp6_S_contig21_6581_1) or (Ecto_sp6_S_contig23_7218_1) or (Ecto_sp6_S_contig12_2083_1) or (Ecto_sp6_S_contig228_7051_1).

Genes: Ecto_sp6_S_contig25_7725_1, Ecto_sp6_S_contig21_6581_1, Ecto_sp6_S_contig23_7218_1, Ecto_sp6_S_contig12_2083_1, Ecto_sp6_S_contig228_7051_1, Ecto_sp6_S_contig154_4261_1, Ecto_sp6_S_contig2_5965_1, Ecto_sp6_S_contig78_16862_1, Ecto_sp6_S_contig80_17316_1, Ecto_sp6_S_contig66_15488_1, Ecto_sp6_S_contig44_12314_1, Ecto_sp6_S_contig34_10145_1, Ecto_sp6_S_contig278_8328_1, Ecto_sp6_S_contig1_327_1, Ecto_sp6_S_contig85_17661_1, Ecto_sp6_S_contig3_9071_1, Ecto_sp6_S_contig151_4222_1, Ecto_sp6_S_contig7_16099_1, Ecto_sp6_S_contig7_16098_1, Ecto_sp6_S_contig22_6826_1, Ecto_sp6_S_contig19_5510_1, Ecto_sp6_S_contig1_112_1, Ecto_sp6_S_contig39_11050_1, Ecto_sp6_S_contig45_12469_1, Ecto_sp6_S_contig297_8743_1, Ecto_sp6_S_contig6_14617_1, Ecto_sp6_S_contig59_14417_1, Ecto_sp6_S_contig115_1702_1, Ecto_sp6_S_contig52_13734_1, Ecto_sp6_S_contig62_15120_1, Ecto_sp6_S_contig63_15233_1, Ecto_sp6_S_contig54_13954_1

Subsystem: all-trans-farnesol biosynthesis